671267.0 (lanl/friendlyNets): Fatty Acid Degradation
Organism: Phocaeicola sartorii
8 reactions and 1 gene.
The model file names no subsystems; reactions are grouped by the subsystem or pathway that their identifiers have in BiGG, VMH, KEGG or MetaCyc, so a group may be only a fragment of its pathway.

1. Octanoyl-CoA:oxygen 2-oxidoreductase, EC 1.3.3.6, 1.3.99.-, 1.3.99.13
   FAD + Octanoyl-CoA + H+ <=> FADH2 + (2E)-Octenoyl-CoA  (cytosol)
   Genes: EOS09112.1

2. Lauroyl-CoA:(acceptor) 2,3-oxidoreductase, EC 1.3.3.6, 1.3.99.-, 1.3.99.13
   Lauroyl-CoA + FAD + H+ <=> (2E)-Dodecenoyl-CoA + FADH2  (cytosol)
   Genes: EOS09112.1

3. Decanoyl-CoA:(acceptor) 2,3-oxidoreductase, EC 1.3.3.6, 1.3.99.-, 1.3.99.13
   Decanoyl-CoA + FAD + H+ <=> (2E)-Decenoyl-CoA + FADH2  (cytosol)
   Genes: EOS09112.1

4. Glutaryl-CoA:(acceptor) 2,3-oxidoreductase (decarboxylating), EC 1.3.99.7
   Glutaryl-CoA + FAD + H+ => Crotonyl-CoA + CO2 + FADH2  (cytosol)
   Genes: EOS09112.1

5. Butanoyl-CoA:oxygen 2-oxidoreductase, EC 1.3.3.6, 1.3.8.1, 1.3.99.-
   Crotonyl-CoA + FADH2 => Butyryl-CoA + FAD + H+  (cytosol)
   Genes: EOS09112.1

6. Tetradecanoyl-CoA:(acceptor) 2,3-oxidoreductase, EC 1.3.3.6, 1.3.99.-, 1.3.99.13
   FAD + H+ + Myristoyl-CoA <=> (2E)-Tetradecenoyl-CoA + FADH2  (cytosol)
   Genes: EOS09112.1

7. Palmitoyl-CoA:oxygen 2-oxidoreductase, EC 1.3.3.6, 1.3.8.9, 1.3.99.-
   FAD + H+ + Palmitoyl-CoA <=> (2E)-Hexadecenoyl-CoA + FADH2  (cytosol)
   Genes: EOS09112.1

8. Hexanoyl-CoA:(acceptor) 2,3-oxidoreductase, EC 1.3.3.6, 1.3.8.1, 1.3.99.-
   Hexanoyl-CoA + FAD + H+ <=> (2E)-Hexenoyl-CoA + FADH2  (cytosol)
   Genes: EOS09112.1